One subsystem of Eggerthella_lenta_DSM11863 (turnbaughlab/2022_Elenta_metabolicReconstructions), a genome-scale metabolic model of Eggerthella lenta: 8 reactions and 10 genes.

1. cyclic 2,3-diphosphoglycerate synthase
   2,3-bisphosphonato-D-glycerate(5-) + ATP + H+ <=> ADP + Cyclic 2,3-bisphospho-D-glycerate + phosphate  (cytosol)
   Genes: Eggerthella_lenta_DSM11863.CDS.75_CDS or Eggerthella_lenta_DSM11863.CDS.75

2. D-Glyceraldehyde 3-phosphate phosphatase
   L-arginine + Glyceraldehyde 3-phosphate <=> H+ + L-N2-(2-Carboxyethyl)arginine + phosphate  (cytosol)
   Genes: Eggerthella_lenta_DSM11863.CDS.2631 or Eggerthella_lenta_DSM11863.CDS.2631_CDS

3. Carboxylic Acid Dissociation
   CO2 + H2O <=> H+ + Bicarbonate  (cytosol)
   Genes: Eggerthella_lenta_DSM11863.CDS.1625 or Eggerthella_lenta_DSM11863.CDS.1625_CDS

4. alcohol:NAD+ oxidoreductase
   2-Hydroxymethylnaphthalene + NAD+ <=> 2-Naphthaldehyde + H+ + NADH  (cytosol)
   Genes: Eggerthella_lenta_DSM11863.CDS.3035_CDS or Eggerthella_lenta_DSM11863.CDS.3035

5. alcohol:NAD+ oxidoreductase
   1-Hydroxymethylnaphthalene + NAD+ <=> 1-Naphthaldehyde + H+ + NADH  (cytosol)
   Genes: Eggerthella_lenta_DSM11863.CDS.3035 or Eggerthella_lenta_DSM11863.CDS.3035_CDS

6. primary_alcohol:NAD+ oxidoreductase
   Primary alcohol + NAD+ <=> Aldehyde + H+ + NADH  (cytosol)
   Genes: Eggerthella_lenta_DSM11863.CDS.3035_CDS or Eggerthella_lenta_DSM11863.CDS.3035

7. Peroxidase (Multiple Substrates), EC 1.11.1.21, 1.11.1.6, 1.11.1.7
   Hydrogen peroxide + methanol => formaldehyde + 2 H2O  (cytosol)
   Genes: Eggerthella_lenta_DSM11863.CDS.3286 or Eggerthella_lenta_DSM11863.CDS.3286_CDS

8. Secondary_alcohol:NAD+ oxidoreductase
   Secondary alcohol + NAD+ <=> H+ + Ketone + NADH  (cytosol)
   Genes: Eggerthella_lenta_DSM11863.CDS.3035 or Eggerthella_lenta_DSM11863.CDS.3035_CDS

Subsystem: Miscellaneous